Pantothenate and CoA biosynthesis - Thermococcus sp. AM4
KEGG pathway tha00770
Organism: Thermococcus sp. AM4 (Prokaryotes > Archaea > Methanobacteriota > Thermococcus)
The steps and any description are KEGG's general ones. This genome's genes are matched to them by orthology.
Class: Metabolism > Metabolism of cofactors and vitamins

## Coenzyme A biosynthesis, archaea, 2-oxoisovalerate => 4-phosphopantoate => CoA (module M00914, complete in this genome)
(1) 3-Methyl-2-oxobutanoic acid => 2-Dehydropantoate. 5,10-Methylenetetrahydrofolate + 3-Methyl-2-oxobutanoic acid + H2O <=> Tetrahydrofolate + 2-Dehydropantoate (R01226, EC 2.1.2.11). Catalysed by 3-methyl-2-oxobutanoate hydroxymethyltransferase: TAM4_1533.
(2) 2-Dehydropantoate <=> (R)-Pantoate. (R)-Pantoate + NADP+ <=> 2-Dehydropantoate + NADPH + H+ (R02472, EC 1.1.1.169). Catalysed by 2-dehydropantoate 2-reductase: TAM4_1233.
(3) (R)-Pantoate => (R)-4-Phosphopantoate. ATP + (R)-Pantoate <=> ADP + (R)-4-Phosphopantoate (R09378, EC 2.7.1.169). Catalysed by pantoate kinase: TAM4_1508.
(4) (R)-4-Phosphopantoate => D-4'-Phosphopantothenate. ATP + (R)-4-Phosphopantoate + beta-Alanine <=> AMP + Diphosphate + D-4'-Phosphopantothenate (R09379, EC 6.3.2.36). Catalysed by 4-phosphopantoate---beta-alanine ligase: TAM4_1085.
(5) D-4'-Phosphopantothenate => (R)-4'-Phosphopantothenoyl-L-cysteine. CTP + D-4'-Phosphopantothenate + L-Cysteine <=> CMP + Diphosphate + (R)-4'-Phosphopantothenoyl-L-cysteine (R04231, EC 6.3.2.5). Catalysed by phosphopantothenoylcysteine decarboxylase / phosphopantothenate---cysteine ligase: TAM4_1495.
(6) (R)-4'-Phosphopantothenoyl-L-cysteine => Pantetheine 4'-phosphate. (R)-4'-Phosphopantothenoyl-L-cysteine <=> Pantetheine 4'-phosphate + CO2 (R03269, EC 4.1.1.36). Catalysed by phosphopantothenoylcysteine decarboxylase / phosphopantothenate---cysteine ligase: TAM4_1495.
(7) Pantetheine 4'-phosphate <=> Dephospho-CoA. ATP + Pantetheine 4'-phosphate <=> Diphosphate + Dephospho-CoA (R03035, EC 2.7.7.3). Catalysed by pantetheine-phosphate adenylyltransferase: TAM4_1132.
(8) Dephospho-CoA => CoA. GTP + Dephospho-CoA <=> GDP + CoA (R12608, EC 2.7.1.237). Catalysed by GTP-dependent dephospho-CoA kinase: TAM4_775.

## Further reactions
L-Aspartate => beta-Alanine. L-Aspartate <=> beta-Alanine + CO2 (R00489, EC 4.1.1.11). Catalysed by tyrosine decarboxylase / aspartate 1-decarboxylase: TAM4_357.
Dephospho-CoA => CoA. ATP + Dephospho-CoA <=> ADP + CoA (R00130, EC 2.7.1.24). Catalysed by dephospho-CoA kinase: TAM4_34.

## Modules complete in this genome
Coenzyme A biosynthesis, archaea, 2-oxoisovalerate => 4-phosphopantoate => CoA (M00914)
